# Pyruvate metabolism - Paenibacillus sp. lzh-N1
KEGG pathway plzh00620
Organism: Paenibacillus sp. lzh-N1 (Prokaryotes > Bacteria > Bacilli > Paenibacillus)
Genes are placed on KEGG's reference pathway by orthology. The organism may not use every step.
Only part of this genome's gene assignments is listed here.
Class: Metabolism > Carbohydrate metabolism

Reactions:
  Pyruvate + Thiamin diphosphate => 2-(alpha-Hydroxyethyl)thiamine diphosphate. Pyruvate + Thiamin diphosphate <=> 2-(alpha-Hydroxyethyl)thiamine diphosphate + CO2 (R00014, EC 1.2.4.1). Catalysed by pyruvate dehydrogenase E1 component subunit alpha: pdhA (C0638_19530).
  2-(alpha-Hydroxyethyl)thiamine diphosphate + Enzyme N6-(lipoyl)lysine <=> [Dihydrolipoyllysine-residue acetyltransferase] S-acetyldihydrolipoyllysine + Thiamin diphosphate (R03270, EC 1.2.4.1). Catalysed by pyruvate dehydrogenase E1 component subunit alpha: pdhA.
  Enzyme N6-(dihydrolipoyl)lysine <=> Enzyme N6-(lipoyl)lysine. Enzyme N6-(dihydrolipoyl)lysine + NAD+ <=> Enzyme N6-(lipoyl)lysine + NADH + H+ (R07618, EC 1.8.1.4). Catalysed by dihydrolipoyl dehydrogenase: lpdA (C0638_18075), lpdA (C0638_19545).
  Oxaloacetate <=> (S)-Malate. (S)-Malate + NAD+ <=> Oxaloacetate + NADH + H+ (R00342, EC 1.1.1.37). Catalysed by malate dehydrogenase: mdh (C0638_24800).
  Phosphoenolpyruvate => Pyruvate. ATP + Pyruvate <=> ADP + Phosphoenolpyruvate (R00200, EC 2.7.1.40). Catalysed by pyruvate kinase: pyk (C0638_06235), pyk (C0638_24860).
  Acetyl-CoA + Formate <=> Pyruvate. Acetyl-CoA + Formate <=> CoA + Pyruvate (R00212, EC 2.3.1.54). Catalysed by formate C-acetyltransferase: pflB (C0638_17820).
  Acetyl-CoA => (R)-2-Hydroxybutane-1,2,4-tricarboxylate. Acetyl-CoA + H2O + 2-Oxoglutarate <=> (R)-2-Hydroxybutane-1,2,4-tricarboxylate + CoA (R00271, EC 2.3.3.14). Catalysed by homocitrate synthase NifV: C0638_02675.
  Acetyl-CoA => Malonyl-CoA. ATP + Acetyl-CoA + HCO3- <=> ADP + Orthophosphate + Malonyl-CoA (R00742, EC 6.4.1.2). Catalysed by acetyl-CoA carboxylase, biotin carboxylase subunit: accC (C0638_17955); acetyl-CoA carboxylase carboxyl transferase subunit alpha: C0638_24865; acetyl-CoA carboxylase biotin carboxyl carrier protein: accB (C0638_17950).
  Phosphoenolpyruvate => Pyruvate. Nucleoside triphosphate + Pyruvate <=> NDP + Phosphoenolpyruvate (R02320, EC 2.7.1.40). Catalysed by pyruvate kinase: pyk.
  (S)-Malate <=> Fumarate. (S)-Malate <=> Fumarate + H2O (R01082, EC 4.2.1.2). Catalysed by fumarate hydratase, class II: fumC (C0638_20025).
  Acetaldehyde <=> Acetate. Acetaldehyde + NAD+ + H2O <=> Acetate + NADH + H+ (R00710, EC 1.2.1.3). Catalysed by aldehyde dehydrogenase (NAD+): C0638_07355.
